A KEGG organism pathway
Organism: Yersinia pseudotuberculosis ATCC 6904 (Prokaryotes > Bacteria > Enterobacteria > Yersinia)
Projected from a reference pathway through KEGG orthologs, so not all of it need apply to this organism.

Reactions:
* UDP-N-acetyl-alpha-D-glucosamine => UDP-N-acetyl-3-(1-carboxyvinyl)-D-glucosamine. Phosphoenolpyruvate + UDP-N-acetyl-alpha-D-glucosamine <=> UDP-N-acetyl-3-(1-carboxyvinyl)-D-glucosamine + Orthophosphate (R00660, EC 2.5.1.7). Catalysed by UDP-N-acetylglucosamine 1-carboxyvinyltransferase: murA (DJ40_2905).
* UDP-N-acetyl-3-(1-carboxyvinyl)-D-glucosamine => UDP-N-acetylmuramate. UDP-N-acetylmuramate + NAD+ <=> UDP-N-acetyl-3-(1-carboxyvinyl)-D-glucosamine + NADH + H+ (R03191, EC 1.3.1.98). Catalysed by UDP-N-acetylmuramate dehydrogenase: murB (DJ40_2144).
* UDP-N-acetylmuramate => UDP-N-acetylmuramoyl-L-alanine. ATP + UDP-N-acetylmuramate + L-Alanine <=> ADP + Orthophosphate + UDP-N-acetylmuramoyl-L-alanine (R03193, EC 6.3.2.8). Catalysed by UDP-N-acetylmuramate--alanine ligase: murC (DJ40_1681).
* UDP-N-acetylmuramoyl-L-alanine => UDP-N-acetylmuramoyl-L-alanyl-D-glutamate. ATP + UDP-N-acetylmuramoyl-L-alanine + D-Glutamate <=> ADP + Orthophosphate + UDP-N-acetylmuramoyl-L-alanyl-D-glutamate (R02783, EC 6.3.2.9). Catalysed by UDP-N-acetylmuramoylalanine--D-glutamate ligase: murD (DJ40_1684).
* UDP-N-acetylmuramoyl-L-alanyl-gamma-D-glutamyl-L-lysine + D-Alanyl-D-alanine => UDPMurNAc(oyl-L-Ala-D-gamma-Glu-L-Lys-D-Ala-D-Ala). ATP + UDP-N-acetylmuramoyl-L-alanyl-gamma-D-glutamyl-L-lysine + D-Alanyl-D-alanine <=> ADP + Orthophosphate + UDPMurNAc(oyl-L-Ala-D-gamma-Glu-L-Lys-D-Ala-D-Ala) (R04573, EC 6.3.2.10). Catalysed by UDP-N-acetylmuramoyl-tripeptide--D-alanyl-D-alanine ligase: murF (DJ40_1686).
* UDPMurNAc(oyl-L-Ala-D-gamma-Glu-L-Lys-D-Ala-D-Ala) + di-trans,poly-cis-Undecaprenyl phosphate => MurAc(oyl-L-Ala-D-gamma-Glu-L-Lys-D-Ala-D-Ala)-diphospho-undecaprenol. UDPMurNAc(oyl-L-Ala-D-gamma-Glu-L-Lys-D-Ala-D-Ala) + di-trans,poly-cis-Undecaprenyl phosphate <=> UMP + MurAc(oyl-L-Ala-D-gamma-Glu-L-Lys-D-Ala-D-Ala)-diphospho-undecaprenol (R05629, EC 2.7.8.13). Catalysed by phospho-N-acetylmuramoyl-pentapeptide-transferase: mraY (DJ40_1685).
* MurAc(oyl-L-Ala-D-gamma-Glu-L-Lys-D-Ala-D-Ala)-diphospho-undecaprenol => Undecaprenyl-diphospho-N-acetylmuramoyl-(N-acetylglucosamine)-L-alanyl-gamma-D-glutamyl-L-lysyl-D-alanyl-D-alanine. MurAc(oyl-L-Ala-D-gamma-Glu-L-Lys-D-Ala-D-Ala)-diphospho-undecaprenol + UDP-N-acetyl-alpha-D-glucosamine <=> Undecaprenyl-diphospho-N-acetylmuramoyl-(N-acetylglucosamine)-L-alanyl-gamma-D-glutamyl-L-lysyl-D-alanyl-D-alanine + UDP (R05662, EC 2.4.1.227). Catalysed by UDP-N-acetylglucosamine--N-acetylmuramyl-(pentapeptide) pyrophosphoryl-undecaprenol N-acetylglucosamine transferase: murG (DJ40_1682).
* UDP-N-acetylmuramoyl-L-alanyl-D-glutamate => UDP-N-acetylmuramoyl-L-alanyl-gamma-D-glutamyl-meso-2,6-diaminopimelate. ATP + UDP-N-acetylmuramoyl-L-alanyl-D-glutamate + meso-2,6-Diaminoheptanedioate <=> ADP + Orthophosphate + UDP-N-acetylmuramoyl-L-alanyl-gamma-D-glutamyl-meso-2,6-diaminopimelate (R02788, EC 6.3.2.13). Catalysed by UDP-N-acetylmuramoyl-L-alanyl-D-glutamate--2,6-diaminopimelate ligase: murE (DJ40_1687).
* UDP-N-acetylmuramoyl-L-alanyl-gamma-D-glutamyl-meso-2,6-diaminopimelate + D-Alanyl-D-alanine => UDP-N-acetylmuramoyl-L-alanyl-D-glutamyl-6-carboxy-L-lysyl-D-alanyl-D-alanine. ATP + UDP-N-acetylmuramoyl-L-alanyl-gamma-D-glutamyl-meso-2,6-diaminopimelate + D-Alanyl-D-alanine <=> ADP + Orthophosphate + UDP-N-acetylmuramoyl-L-alanyl-D-glutamyl-6-carboxy-L-lysyl-D-alanyl-D-alanine (R04617, EC 6.3.2.10). Catalysed by UDP-N-acetylmuramoyl-tripeptide--D-alanyl-D-alanine ligase: murF.
* UDP-N-acetylmuramoyl-L-alanyl-D-glutamyl-6-carboxy-L-lysyl-D-alanyl-D-alanine + di-trans,poly-cis-Undecaprenyl phosphate => Undecaprenyl-diphospho-N-acetylmuramoyl-L-alanyl-D-glutamyl-meso-2,6-diaminopimeloyl-D-alanyl-D-alanine. UDP-N-acetylmuramoyl-L-alanyl-D-glutamyl-6-carboxy-L-lysyl-D-alanyl-D-alanine + di-trans,poly-cis-Undecaprenyl phosphate <=> UMP + Undecaprenyl-diphospho-N-acetylmuramoyl-L-alanyl-D-glutamyl-meso-2,6-diaminopimeloyl-D-alanyl-D-alanine (R05630, EC 2.7.8.13). Catalysed by phospho-N-acetylmuramoyl-pentapeptide-transferase: mraY.
* Undecaprenyl-diphospho-N-acetylmuramoyl-L-alanyl-D-glutamyl-meso-2,6-diaminopimeloyl-D-alanyl-D-alanine => Undecaprenyl-diphospho-N-acetylmuramoyl-(N-acetylglucosamine)-L-alanyl-D-glutamyl-meso-2,6-diaminopimeloyl-D-alanyl-D-alanine. Undecaprenyl-diphospho-N-acetylmuramoyl-L-alanyl-D-glutamyl-meso-2,6-diaminopimeloyl-D-alanyl-D-alanine + UDP-N-acetyl-alpha-D-glucosamine <=> Undecaprenyl-diphospho-N-acetylmuramoyl-(N-acetylglucosamine)-L-alanyl-D-glutamyl-meso-2,6-diaminopimeloyl-D-alanyl-D-alanine + UDP (R05032, EC 2.4.1.227). Catalysed by UDP-N-acetylglucosamine--N-acetylmuramyl-(pentapeptide) pyrophosphoryl-undecaprenol N-acetylglucosamine transferase: murG.
* UDP-N-acetyl-3-(1-carboxyvinyl)-D-glucosamine => UDP-N-acetylmuramate. UDP-N-acetylmuramate + NADP+ <=> UDP-N-acetyl-3-(1-carboxyvinyl)-D-glucosamine + NADPH + H+ (R03192, EC 1.3.1.98). Catalysed by UDP-N-acetylmuramate dehydrogenase: murB.
* D-Alanine <=> D-Alanyl-D-alanine. ATP + 2 D-Alanine <=> ADP + Orthophosphate + D-Alanyl-D-alanine (R01150, EC 6.3.2.4). Catalysed by D-alanine-D-alanine ligase: ddlB (DJ40_1680).
* trans,trans-Farnesyl diphosphate => di-trans,poly-cis-Undecaprenyl diphosphate. trans,trans-Farnesyl diphosphate + 8 Isopentenyl diphosphate <=> di-trans,poly-cis-Undecaprenyl diphosphate + 8 Diphosphate (R06447, EC 2.5.1.31). Catalysed by undecaprenyl diphosphate synthase: uppS (DJ40_3483).
* di-trans,poly-cis-Undecaprenyl diphosphate => di-trans,poly-cis-Undecaprenyl phosphate. di-trans,poly-cis-Undecaprenyl diphosphate + H2O <=> di-trans,poly-cis-Undecaprenyl phosphate + Orthophosphate (R05627, EC 3.6.1.27). Catalysed by undecaprenyl-diphosphatase: uppP (DJ40_3012); undecaprenyl-diphosphatase: DJ40_873.

Other genes on the map:
* mtgA (DJ40_2923): monofunctional biosynthetic peptidoglycan transglycosylase [K03814; EC 2.4.99.28]
* DJ40_2640: penicillin-binding, 1A family protein [K05366; EC 2.4.99.28, 3.4.16.4]
* mrcB (DJ40_1634): penicillin-binding protein 1B [K05365; EC 2.4.99.28, 3.4.16.4]
* pbpC (DJ40_1206): penicillin-binding protein 1C [K05367; EC 2.4.99.28]
* mrdA (DJ40_1176): penicillin-binding protein 2 [K05515; EC 3.4.16.4]
* ftsI (DJ40_1688): peptidoglycan synthase ftsI [K03587; EC 3.4.16.4]
* dacC (DJ40_877): D-alanyl-D-alanine carboxypeptidase dacC [K07258; EC 3.4.16.4]
* dacA (DJ40_1179): D-alanyl-D-alanine carboxypeptidase dacA [K07258; EC 3.4.16.4]
* dacB (DJ40_1920): D-alanyl-D-alanine carboxypeptidase/D-alanyl-D-alanine-endopeptidase [K07259; EC 3.4.16.4, 3.4.21.-]

Compounds on the reference map, across all species:
UDP-N-acetyl-alpha-D-glucosamine; D-Alanine; trans,trans-Farnesyl diphosphate; UDP-N-acetylmuramoyl-L-alanyl-D-glutamate; D-Alanyl-D-alanine; UDP-N-acetylmuramate; UDP-N-acetylmuramoyl-L-alanine; di-trans,poly-cis-Undecaprenyl diphosphate; UDP-N-acetyl-3-(1-carboxyvinyl)-D-glucosamine; UDPMurNAc(oyl-L-Ala-D-gamma-Glu-L-Lys-D-Ala-D-Ala); MurAc(oyl-L-Ala-D-gamma-Glu-L-Lys-D-Ala-D-Ala)-diphospho-undecaprenol; UDP-N-acetylmuramoyl-L-alanyl-gamma-D-glutamyl-meso-2,6-diaminopimelate; UDP-N-acetylmuramoyl-L-alanyl-D-glutamyl-6-carboxy-L-lysyl-D-alanyl-D-alanine; UDP-N-acetylmuramoyl-L-alanyl-gamma-D-glutamyl-L-lysine; Undecaprenyl-diphospho-N-acetylmuramoyl-(N-acetylglucosamine)-L-alanyl-gamma-D-glutamyl-L-lysyl-D-alanyl-D-alanine; Undecaprenyl-diphospho-N-acetylmuramoyl-(N-acetylglucosamine)-L-alanyl-D-isoglutaminyl-L-lysyl-D-alanyl-D-alanine; Undecaprenyl-diphospho-N-acetylmuramoyl-(N-acetylglucosamine)-L-alanyl-D-isoglutaminyl-L-lysyl-(glycyl)5-D-alanyl-D-alanine; Crosslinked peptidoglycan; Undecaprenyl-diphospho-N-acetylmuramoyl-L-alanyl-D-glutamyl-meso-2,6-diaminopimeloyl-D-alanyl-D-alanine; Undecaprenyl-diphospho-N-acetylmuramoyl-(N-acetylglucosamine)-L-alanyl-D-glutamyl-meso-2,6-diaminopimeloyl-D-alanyl-D-alanine; Undecaprenyl-diphospho-N-acetylmuramoyl-(N-acetylglucosamine)-L-alanyl-D-isoglutaminyl-L-lysyl-(glycyl)-D-alanyl-D-alanine; Undecaprenyl-diphospho-N-acetylmuramoyl-(N-acetylglucosamine)-L-alanyl-D-isoglutaminyl-L-lysyl-(glycyl)3-D-alanyl-D-alanine; Undecaprenyl-diphospho-N-acetylmuramoyl-(N-acetylglucosamine)-L-alanyl-gamma-D-glutamyl-L-lysyl-(L-alanyl-L-alanyl)-D-alanyl-D-alanine; Undecaprenyl-diphospho-N-acetylmuramoyl-(N-acetylglucosamine)-L-alanyl-gamma-D-glutamyl-L-lysyl-(L-alanyl)-D-alanyl-D-alanine; di-trans,poly-cis-Undecaprenyl phosphate; di-trans,poly-cis-Undecaprenol

The pathway described above: Peptidoglycan biosynthesis - Yersinia pseudotuberculosis ATCC 6904
KEGG pathway ypq00550
Class: Metabolism > Glycan biosynthesis and metabolism

Peptidoglycan is a macromolecule made of long aminosugar strands cross-linked by short peptides. It forms the cell wall in bacteria surrounding the cytoplasmic membrane. The glycan strands are typically comprised of repeating N-acetylglucosamine (GlcNAc) and N-acetylmuramic acid (MurNAc) disaccharides. Each MurNAc is linked to a peptide of three to five amino acid residues. Disaccharide subunits are first assembled on the cytoplasmic side of the bacterial membrane on a polyisoprenoid anchor (lipid I and II). Polymerization of disaccharide subunits by transglycosylases and cross-linking of glycan strands by transpeptidases occur on the other side of the membrane. Bacterial cell wall biosynthesis inhibitors form a major class of antibiotics.

Related pathways:
* Amino sugar and nucleotide sugar metabolism; Terpenoid backbone biosynthesis
